NAD metabolism in Bifidobacterium pseudocatenulatum DSM 20438
Subsystem of AGORA 1.03 Bifidobacterium pseudocatenulatum DSM 20438, a genome-scale metabolic model of Bifidobacterium pseudocatenulatum DSM 20438. It holds 11 reactions and 9 genes.

- ATP + Nicotinamide adenine dinucleotide => ADP + proton + Nicotinamide adenine dinucleotide phosphate in the cytosol. NAD Kinase (EC 2.7.1.23), encoded by 547043.6.peg.1316.
- dTTP + Nicotinamide adenine dinucleotide => dTDP + proton + Nicotinamide adenine dinucleotide phosphate in the cytosol. NAD kinase (dTTP) (EC 2.7.1.23), encoded by 547043.6.peg.1316.
- ATP + proton + NMN => Nicotinamide adenine dinucleotide + Diphosphate in the cytosol. nicotinamide-nucleotide adenylyltransferase (EC 2.7.7.1, 2.7.7.18), encoded by 547043.6.peg.1229.
- ADP + proton + NMN => ATP + N-Ribosylnicotinamide in the cytosol. NMN phosphatase, encoded by 547043.6.peg.1229.
- Water + Nicotinamide => Nicotinate + Ammonium in the cytosol. nicotinamidase (EC 3.5.1.19), encoded by 547043.6.peg.1209.
- proton + Nicotinate + 5-Phospho-alpha-D-ribose 1-diphosphate => Nicotinate D-ribonucleotide + Diphosphate in the cytosol. NAPRTase (EC 2.4.2.11), encoded by 547043.6.peg.391.
- ATP + proton + Nicotinate D-ribonucleotide => Deamino-NAD+ + Diphosphate in the cytosol. Nicotinate-Nucleotide Adenylyltransferase (EC 2.7.7.1, 2.7.7.18), encoded by 547043.6.peg.1292.
- ATP + Deamino-NAD+ + Ammonium => AMP + proton + Nicotinamide adenine dinucleotide + Diphosphate in the cytosol. NAD synthase (nh3) (EC 6.3.1.5, 6.3.5.1), encoded by 547043.6.peg.1402.
- ATP + Deamino-NAD+ + L-glutamine + Water => AMP + L-glutamate(1-) + proton + Nicotinamide adenine dinucleotide + Diphosphate in the cytosol. NAD Synthase (Glutamine-Hydrolysing) (EC 6.3.5.1), encoded by 547043.6.peg.1402.
- Nicotinamide adenine dinucleotide + Nicotinamide adenine dinucleotide phosphate - reduced <=> Nicotinamide adenine dinucleotide - reduced + Nicotinamide adenine dinucleotide phosphate in the cytosol. NAD(P) transhydrogenase (B-specific), encoded by 547043.6.peg.1103 and 547043.6.peg.1104 and 547043.6.peg.1105.
- 2 proton [extracellular space] + Nicotinamide adenine dinucleotide - reduced [cytosol] + Nicotinamide adenine dinucleotide phosphate [cytosol] => 2 proton [cytosol] + Nicotinamide adenine dinucleotide [cytosol] + Nicotinamide adenine dinucleotide phosphate - reduced [cytosol]. NAD(P) transhydrogenase (EC 1.6.1.1), encoded by 547043.6.peg.1103 and 547043.6.peg.1104 and 547043.6.peg.1105.

Genes: 547043.6.peg.1316, 547043.6.peg.1402, 547043.6.peg.391, 547043.6.peg.1229, 547043.6.peg.1209, 547043.6.peg.1292, 547043.6.peg.1103, 547043.6.peg.1104, 547043.6.peg.1105